Sesquiterpenoid and triterpenoid biosynthesis in Frankia sp. (strain EuI1c)
Subsystem of Path2Models BMID000000140209, a genome-scale metabolic model of Frankia sp. (strain EuI1c). It holds 5 reactions and 5 genes.
The model assigns no subsystems; reactions are grouped by the KEGG pathway of their KEGG reaction, so a group may be only a fragment of its pathway. Arrows are two-way because the pipeline did not curate directions.

1. 2-trans,6-trans-farnesyl-diphosphate diphosphate-lyase [(1E,4S,5E,7R)-germacra-1(10),5-dien-11-ol-forming], EC 4.2.3.22, 4.2.3.23
   H2O + Farnesyl diphosphate <-> diphosphate(3-) + germacradienol  (intracellular)
   Genes: FraEuI1c_3502

2. germacradienol geosmin-lyase (acetone forming), EC 4.1.99.16
   (-)-geosmin + acetone <-> germacradienol + H2O  (intracellular)
   Genes: FraEuI1c_3502

3. 2-trans,6-trans-farnesyl-diphosphate diphosphate-lyase [(-)-Germacrene D-forming], EC 4.2.3.22, 4.2.3.75
   Farnesyl diphosphate <-> diphosphate(3-) + (-)-germacrene D  (intracellular)
   Genes: FraEuI1c_3502

4. squalene mutase (cyclizing), EC 5.4.99.17
   squalene <-> hop-22(29)-ene  (intracellular)
   Genes: FraEuI1c_2682 or FraEuI1c_5917 or MetaCyc_GHN6_2712_MONOMER or MetaCyc_GHN6_5958_MONOMER

5. squalene mutase (cyclizing), EC 4.2.1.129, 5.4.99.17
   H2O + squalene <-> hopan-22-ol  (intracellular)
   Genes: FraEuI1c_2682 or FraEuI1c_5917

Genes: FraEuI1c_3502, FraEuI1c_2682, FraEuI1c_5917, MetaCyc_GHN6_2712_MONOMER, MetaCyc_GHN6_5958_MONOMER